One subsystem of AGORA 1.03 Bacteroides thetaiotaomicron VPI-5482, a genome-scale metabolic model of Bacteroides thetaiotaomicron VPI-5482: 15 reactions and 12 genes.

- Glyceraldehyde 3-phosphate + H+ + pyruvate → CO2 + 1-deoxy-D-xylulose 5-phosphate in the cytosol. 1-deoxy-D-xylulose 5-phosphate synthase (EC 2.2.1.7), encoded by 6666666.58896.peg.1496 or 6666666.58896.peg.4368.
- 1-deoxy-D-xylulose 5-phosphate + H+ + NADPH ⇌ 2-C-methyl-D-erythritol 4-phosphate + NADP+ in the cytosol. 1-deoxy-D-xylulose reductoisomerase, reversible, encoded by 6666666.58896.peg.2146.
- 2-C-methyl-D-erythritol 4-phosphate + CTP + H+ → 4-(cytidine 5-diphospho)-2-C-methyl-D-erythritol + Diphosphate in the cytosol. 2-C-methyl-D-erythritol 4-phosphate cytidylyltransferase (EC 2.7.7.60), encoded by 6666666.58896.peg.3077 or 6666666.58896.peg.1761 or 6666666.58896.peg.4180.
- 4-(cytidine 5-diphospho)-2-C-methyl-D-erythritol + ATP → 2-phospho-4-(cytidine 5-diphospho)-2-C-methyl-D-erythritol + ADP + H+ in the cytosol. 4-(cytidine 5-diphospho)-2-C-methyl-D-erythritol kinase (EC 2.7.1.148), encoded by 6666666.58896.peg.656.
- 2-phospho-4-(cytidine 5-diphospho)-2-C-methyl-D-erythritol → 2-C-methyl-D-erythritol 2,4-cyclodiphosphate + CMP in the cytosol. 2-C-methyl-D-erythritol 2,4-cyclodiphosphate synthase (EC 4.6.1.12), encoded by 6666666.58896.peg.4137.
- 2-C-methyl-D-erythritol 2,4-cyclodiphosphate + NADH → 1-hydroxy-2-methyl-2-(E)-butenyl 4-diphosphate + H2O + NAD+ in the cytosol. 2C-methyl-D-erythritol 2,4 cyclodiphosphate dehydratase, encoded by 6666666.58896.peg.2693.
- 1-hydroxy-2-methyl-2-(E)-butenyl 4-diphosphate + H+ + NADH → Dimethylallyl diphosphate + H2O + NAD+ in the cytosol. 1-hydroxy-2-methyl-2-(E)-butenyl 4-diphosphate reductase (dmpp) (EC 1.17.1.2), encoded by 6666666.58896.peg.2214.
- 1-hydroxy-2-methyl-2-(E)-butenyl 4-diphosphate + H+ + NADPH ⇌ Dimethylallyl diphosphate + H2O + NADP+ in the cytosol. 4-hydroxy-3-methylbut-2-enyl diphosphate reductase (NADP), reversible, encoded by 6666666.58896.peg.2214.
- 1-hydroxy-2-methyl-2-(E)-butenyl 4-diphosphate + H+ + NADH → H2O + Isopentenyl diphosphate + NAD+ in the cytosol. 1-hydroxy-2-methyl-2-(E)-butenyl 4-diphosphate reductase (ipdp) (EC 1.17.1.2), encoded by 6666666.58896.peg.2214.
- 2-trans,6-trans,10-trans-geranylgeranyl diphosphate(3-) + Isopentenyl diphosphate → all-trans-Pentaprenyl diphosphate + Diphosphate in the cytosol. geranylgeranyltranstransferase (EC 2.5.1.81), encoded by 6666666.58896.peg.3487.
- Isopentenyl diphosphate + all-trans-Pentaprenyl diphosphate → all-trans-Hexaprenyl diphosphate + Diphosphate in the cytosol. trans-pentaprenyltranstransferase (EC 2.5.1.-), encoded by 6666666.58896.peg.3487.
- all-trans-Hexaprenyl diphosphate + Isopentenyl diphosphate → all-trans-Heptaprenyl diphosphate + Diphosphate in the cytosol. trans-hexaprenyltranstransferase (EC 2.5.1.-), encoded by 6666666.58896.peg.3487.
- all-trans-Heptaprenyl diphosphate + Isopentenyl diphosphate → all-trans-Octaprenyl diphosphate + Diphosphate in the cytosol. all-trans-Heptaprenyltransferase, encoded by 6666666.58896.peg.3487.
- 7 Isopentenyl diphosphate + trans,trans,cis-Geranylgeranyl diphosphate → 7 Diphosphate + Undecaprenyl diphosphate in the cytosol. di-trans,poly-cis-Decaprenyl-diphosphate:isopentenyl-diphosphate, encoded by 6666666.58896.peg.3973.
- 1-hydroxy-2-methyl-2-(E)-butenyl 4-diphosphate + H+ + NADPH → H2O + Isopentenyl diphosphate + NADP+ in the cytosol. isopentenyl-diphosphateNAD(P)+ oxidoreductase, encoded by 6666666.58896.peg.2214.

Genes: 6666666.58896.peg.656, 6666666.58896.peg.2214, 6666666.58896.peg.2146, 6666666.58896.peg.1496, 6666666.58896.peg.4368, 6666666.58896.peg.3487, 6666666.58896.peg.3973, 6666666.58896.peg.2693, 6666666.58896.peg.4137, 6666666.58896.peg.3077, 6666666.58896.peg.1761, 6666666.58896.peg.4180

Subsystem: Terpenoid backbone biosynthesis